One subsystem of Path2Models BMID000000141722, a genome-scale metabolic model of Anaerococcus prevotii (strain ATCC 9321 / DSM 20548 / JCM 6508 / PC1): 5 reactions and 7 genes.
The model assigns no subsystems; reactions are grouped by the KEGG pathway of their KEGG reaction, so a group may be only a fragment of its pathway. Arrows are two-way because the pipeline did not curate directions.

1. O3-acetyl-L-serine:hydrogen-sulfide 2-amino-2-carboxyethyltransferase, EC 2.5.1.47, 2.5.1.49, 2.5.1.65, 4.2.99.8
   acetate + L-cysteine zwitterion <-> O-acetyl-L-serine zwitterion + hydrogen sulfide  (intracellular)
   Genes: Apre_0955 or MetaCyc_GI6D_994_MONOMER
   KEGG R00897

2. acetyl-CoA:L-serine O-acetyltransferase, EC 2.3.1.30
   CoA + O-acetyl-L-serine zwitterion <-> acetyl-CoA(4-) + L-serine  (intracellular)
   Genes: Apre_0954 or MetaCyc_GI6D_993_MONOMER
   KEGG R00586

3. Succinyl-CoA:L-homoserine O-succinyltransferase, EC 2.3.1.46
   CoA + O-succinyl-L-homoserinate(1-) <-> L-homoserine zwitterion + succinyl-CoA(5-)  (intracellular)
   Genes: Apre_0280
   KEGG R01777

4. ATP:adenylylsulfate 3'-phosphotransferase, EC 2.7.1.25
   H(+) + 3'-phosphoadenosine-5'-phosphosulfate + ADP <-> adenosine 5'-phosphosulfate + ATP  (intracellular)
   Genes: MetaCyc_GI6D_1181_MONOMER
   KEGG R00509

5. ATP:sulfate adenylyltransferase, EC 2.7.7.4
   H(+) + ATP + sulfate <-> diphosphate(3-) + adenosine 5'-phosphosulfate  (intracellular)
   Genes: MetaCyc_GI6D_488_MONOMER or MetaCyc_GI6D_1181_MONOMER
   KEGG R00529

Genes: Apre_0955, MetaCyc_GI6D_994_MONOMER, Apre_0954, MetaCyc_GI6D_993_MONOMER, Apre_0280, MetaCyc_GI6D_1181_MONOMER, MetaCyc_GI6D_488_MONOMER

Subsystem: Sulfur metabolism